One subsystem of Opt83332_1_SEED_model, Mycobacterium Tuberculosis H37Rv (wbryant/incognito), a genome-scale metabolic model of Mycobacterium tuberculosis H37Rv: 21 reactions and 18 genes.
The model file names no subsystems; reactions are grouped by the subsystem or pathway that their identifiers have in BiGG, VMH, KEGG or MetaCyc, so a group may be only a fragment of its pathway.

reaction | equation | compartment | EC | gene rule | PMID
4-Aminobutyraldehyde:NAD+ oxidoreductase | 4-Aminobutanal + NADP + H2O ⇌ 2 H+ + GABA + NADPH | cytosol | 1.2.1.3 | Rv0147 or Rv0458 or aldA | -
4-aminobutanal:NAD+ 1-oxidoreductase | 4-Aminobutanal + H2O + NAD ⇌ 2 H+ + NADH + GABA | cytosol | 1.2.1.3 | Rv0147 or Rv0458 or aldA | -
N2-Acetyl-L-ornithine:2-oxoglutarate aminotransferase | 2-Oxoglutarate + N-Acetylornithine ⇌ 2-Acetamido-5-oxopentanoate + L-Glutamate | cytosol | 2.6.1.11 | argD | -
Acetyl-CoA:L-glutamate N-acetyltransferase | L-Glutamate + Acetyl-CoA → H+ + N-Acetyl-L-glutamate + CoA | cytosol | 2.3.1.1 | argJ | -
ATP:N-acetyl-L-glutamate 5-phosphotransferase | H+ + ATP + N-Acetyl-L-glutamate ⇌ n-acetylglutamyl-phosphate + ADP | cytosol | 2.7.2.8 | argB | -
N-Acetyl-L-glutamate-5-semialdehyde:NADP+ 5-oxidoreductase | n-acetylglutamyl-phosphate + NADPH → NADP + 2-Acetamido-5-oxopentanoate + Phosphate | cytosol | 1.2.1.38 | argC | -
N2-Acetyl-L-ornithine:L-glutamate N-acetyltransferase | L-Glutamate + N-Acetylornithine ⇌ Ornithine + N-Acetyl-L-glutamate | cytosol | 2.3.1.35 | argJ | -
Carbamoyl-phosphate:L-ornithine carbamoyltransferase | Ornithine + Carbamoylphosphate → 2 H+ + Phosphate + Citrulline | cytosol | 2.1.3.3 | argF | -
L-Ornithine:2-oxo-acid aminotransferase | Ornithine + 2-Oxoglutarate ⇌ L-Glutamate5-semialdehyde + L-Glutamate | cytosol | 2.6.1.13 | Rv2322c | -
L-Glutamate 5-semialdehyde:NAD+ oxidoreductase | L-Glutamate5-semialdehyde + H2O + NAD ⇌ 2 H+ + NADH + L-Glutamate | cytosol | 1.5.1.12 | rocA | -
ATP:L-glutamate 5-phosphotransferase | H+ + ATP + L-Glutamate ⇌ L-Glutamyl 5-phosphate + ADP | cytosol | 2.7.2.11 | proB | -
L-Glutamate-5-semialdehyde:NADP+ 5-oxidoreductase (phosphorylationg) | L-Glutamyl 5-phosphate + NADPH → L-Glutamate5-semialdehyde + NADP + Phosphate | cytosol | 1.2.1.41 | proA | -
L-glutamate 5-semialdehyde dehydratase (spontaneous) | L-Glutamate5-semialdehyde → H+ + H2O + 1-Pyrroline-5-carboxylate | cytosol | - | 0000000.0.peg.0 | -
L-Proline:NADP+ 5-oxidoreductase | NADP + L-Proline ⇌ H+ + 1-Pyrroline-5-carboxylate + NADPH | cytosol | 1.5.1.2 | proC | -
Proline dehydrogenase | FAD + L-Proline ⇌ FADH2 + 1-Pyrroline-5-carboxylate | cytosol | 1.5.99.8 | Rv1188 | -
L-Proline:NAD+ 5-oxidoreductase | L-Proline + NAD ⇌ H+ + NADH + 1-Pyrroline-5-carboxylate | cytosol | 1.5.1.2 | proC | -
L-Arginine iminohydrolase | H2O + L-Arginine → NH3 + Citrulline | cytosol | 3.5.3.6 | arcA | -
cis-4-Hydroxy-D-proline:oxygen oxidoreductase (deaminating) | cis-4-Hydroxy-D-proline + O2 → 1-Pyrroline-4-hydroxy-2-carboxylate + H2O2 | cytosol | 1.4.3.3 | aao | -
trans-4-Hydroxy-L-proline:NAD+ oxidoreductase | FAD + trans-4-Hydroxy-L-proline ⇌ 3-Hydroxy-L-1-pyrroline-5-carboxylate + FADH2 | cytosol | 1.5.99.8 | Rv1188 | -
Urea-1-carboxylate amidohydrolase | 3 H+ + Allophanate + H2O → 2 NH3 + 2 CO2 | cytosol | 3.5.1.54 | Rv0264c | -
D-Proline:oxygen oxidoreductase (deaminating) | D-Proline + O2 → 1-Pyrroline-2-carboxylate + H2O2 | cytosol | 1.4.3.3 | aao | -

Subsystem: Arginine and proline metabolism